AGORA2 Escherichia coli O104 H4 str 11 4632 C1: Glyoxylate and dicarboxylate metabolism
Organism: Escherichia coli O104 H4 str 11 4632 C1
20 reactions and 41 genes.

1. 2-Hydroxy-3-oxoadipate glyoxylate-lyase (carboxylating) (2H3OGL)
   2-Hydroxy-3-oxoadipate + CO2 <-> 2-Oxoglutarate + glyoxylate + H+  (cytosol)
   Genes: EUKG_RS04310

2. glyoxalate carboligase (GLXCL), EC 4.1.1.47
   2 glyoxylate + H+ -> 2-Hydroxy-3-oxopropanoate + CO2  (cytosol)
   Genes: EUKG_RS14665 or WP_001096878.1

3. hydroxypyruvate isomerase (HPYRI), EC 5.3.1.22
   3-hydroxypyruvate <-> 2-Hydroxy-3-oxopropanoate  (cytosol)
   Genes: WP_000943556.1 or EUKG_RS02020 or EUKG_RS14660

4. tartronate semialdehyde reductase irreversible (TRSAR)
   2-Hydroxy-3-oxopropanoate + H+ + NADH -> D-glycerate + NAD+  (cytosol)
   Genes: (EUKG_RS24050 or WP_001303675.1 or EUKG_RS14655 or WP_000765839.1) or (WP_001303675.1 or EUKG_RS24050 or WP_000765839.1 or EUKG_RS14655)

5. Glycerate Kinase (GLYCK2), EC 2.7.1.165, 2.7.1.31
   ATP + D-glycerate -> D-Glycerate 2-phosphate + ADP + H+  (cytosol)
   Genes: WP_000789751.1 or EUKG_RS08055 or EUKG_RS03465

6. tartronate semialdehyde reductase, NADP (TRSARry), EC 1.1.1.60
   2-Hydroxy-3-oxopropanoate + H+ + NADPH <-> D-glycerate + NADP+  (cytosol)
   Genes: (EUKG_RS14655 or WP_000765839.1 or EUKG_RS24050 or WP_001303675.1) or (WP_001303675.1 or EUKG_RS24050 or WP_000765839.1 or EUKG_RS14655)

7. Glyoxylate Oxidase (GLXO1)
   glyoxylate + H2O + NAD+ -> 2 H+ + NADH + oxalate(2-)  (cytosol)
   Genes: WP_000183978.1 or WP_000115944.1 or WP_000153502.1 or WP_001075711.1

8. Glyoxylate synthase, reversible (GLXS), EC 2.3.3.9
   CoA + H+ + L-malate <-> Acetyl-CoA + glyoxylate + H2O  (cytosol)
   Genes: 1068617.3.1226_44.peg or 1068617.3.85_45.peg

9. Formate Dehydrogenase (FDH), EC 1.2.1.2
   Formate + NAD+ -> CO2 + NADH  (cytosol)
   Genes: EUKG_RS09045 or (EUKG_RS09060 or EUKG_RS09055) or EUKG_RS09050 or EUKG_RS08920 or (EUKG_RS19850 or EUKG_RS19845) or EUKG_RS19860 or EUKG_RS19855 or EUKG_RS19840

10. Glycolaldehyde dehydrogenase (GCALDDr), EC 1.2.1.21
   glycolaldehyde + H2O + NAD+ <-> glycolate + 2 H+ + NADH  (cytosol)
   Genes: EUKG_RS09330

11. Glycolate oxidase (GLYCTO1), EC 1.1.3.15
   glycolate + O2 -> glyoxylate + Hydrogen peroxide  (cytosol)
   Genes: WP_000026117.1 or (EUKG_RS24765 and unknown gene)

12. Glycolate oxidase (GLYCTO2), EC 1.1.3.15
   glycolate + Ubiquinone-8 -> glyoxylate + Ubiquinol-8  (cytosol)
   Genes: EUKG_RS24775 and EUKG_RS24765 and EUKG_RS24770

13. Glycolate oxidase (GLYCTO3), EC 1.1.3.15
   glycolate + Menaquinone 8 -> glyoxylate + Menaquinol 8  (cytosol)
   Genes: EUKG_RS24775 and EUKG_RS24765 and EUKG_RS24770

14. Glycolate oxidase (GLYCTO4), EC 1.1.3.15
   2-Demethylmenaquinone 8 + glycolate -> 2-Demethylmenaquinol 8 + glyoxylate  (cytosol)
   Genes: EUKG_RS24775 and EUKG_RS24765 and EUKG_RS24770

15. lacaldehyde reductase (S-propane-1,2-diol forming) (LCARS), EC 1.1.1.77
   H+ + (S)-lactaldehyde + NADH <-> (S)-propane-1,2-diol + NAD+  (cytosol)
   Genes: (WP_000013588.1 or EUKG_RS01700) or (EUKG_RS01700 or WP_000013588.1)

16. Phosphoglycolate Phosphatase (PGLYCP), EC 3.1.3.18
   2-phosphonatoglycolate(3-) + H2O -> glycolate + phosphate  (cytosol)
   Genes: EUKG_RS22850 or WP_000032688.1

17. (R,R)-tartrate carboxy-lyase (D-glycerate-forming), irreversible (TARCGLYLi)
   H+ + L-tartrate -> CO2 + D-glycerate  (cytosol)
   Genes: EUKG_RS06990 and EUKG_RS06990

18. L(+)-tartrate dehydratase (TARTD), EC 4.2.1.32
   L-tartrate -> H2O + Oxaloacetate  (cytosol)
   Genes: EUKG_RS24355 or EUKG_RS24360

19. tartrate dehydrogenase (TARTRDH), EC 1.1.1.93
   NAD+ + L-tartrate <-> H+ + NADH + Oxaloglycolate  (cytosol)
   Genes: (EUKG_RS06990 and EUKG_RS06990) or EUKG_RS06990

20. meso-Tartaric acid:NAD+ oxidoreductase (TARTRDH2), EC 1.1.1.93
   NAD+ + meso-Tartrate <-> H+ + NADH + Oxaloglycolate  (cytosol)
   Genes: (EUKG_RS06990 and EUKG_RS06990) or EUKG_RS06990

Genes: EUKG_RS04310, EUKG_RS09045, EUKG_RS09060, EUKG_RS09055, EUKG_RS09050, EUKG_RS08920, EUKG_RS19850, EUKG_RS19845, EUKG_RS19860, EUKG_RS19855, EUKG_RS19840, EUKG_RS09330, EUKG_RS14665, WP_001096878.1, WP_000183978.1, WP_000115944.1, WP_000153502.1, WP_001075711.1, 1068617.3.1226_44.peg, 1068617.3.85_45.peg, WP_000789751.1, EUKG_RS08055, EUKG_RS03465, WP_000026117.1, EUKG_RS24765, EUKG_RS24775, EUKG_RS24770, WP_000943556.1, EUKG_RS02020, EUKG_RS14660, WP_000013588.1, EUKG_RS01700, EUKG_RS22850, WP_000032688.1, EUKG_RS06990, EUKG_RS24355, EUKG_RS24360, EUKG_RS24050, WP_001303675.1, EUKG_RS14655, WP_000765839.1